NP_bin_45_pep (JianfengLiu1/Biohydrogen_GEMs_iMeta): Murein Biosynthesis
Organism: an organism or community that the file does not name
3 reactions and 4 genes.
The model file names no subsystems; reactions are grouped by the subsystem or pathway that their identifiers have in BiGG, VMH, KEGG or MetaCyc, so a group may be only a fragment of its pathway.

reaction | equation | compartment | EC | gene rule | PMID
MPTG: Murein polymerizing transglycosylase | 2 Undecaprenyl-diphospho-N-acetylmuramoyl-(N-acetylglucosamine)-L-ala-D-glu-meso-2,6-diaminopimeloyl-D-ala-D-ala [cytosol] → 2 H+ [cytosol] + Two linked disacharide pentapeptide murein units (uncrosslinked, middle of chain) [periplasm] + 2 Undecaprenyl diphosphate [cytosol] | several | - | NP_bin_45_GM000550 or NP_bin_45_GM001229 or NP_bin_45_GM001624 or (NP_bin_45_GM000550 and NP_bin_45_GM001624) | -
MCTP1App: Murein crosslinking transpeptidase 1A:(A2pm->D-ala) (periplasm) | Two linked disacharide pentapeptide murein units (uncrosslinked, middle of chain) → D-Alanine + Two disacharide linked murein units, pentapeptide crosslinked tetrapeptide (A2pm->D-ala) (middle of chain) | periplasm | - | NP_bin_45_GM001624 or NP_bin_45_GM001810 | -
MLDCP1App: Murein L,D-carboxypeptidase (murein5px4p) (periplasm) | H2O + Two disacharide linked murein units, pentapeptide crosslinked tetrapeptide (A2pm->D-ala) (middle of chain) → D-Alanyl-D-alanine + Two disacharide linked murein units, tripeptide crosslinked tetrapeptide (A2pm->D-ala) (middle of chain) | periplasm | 3.4.17.13 | - | -